2702.332 (emmamglass/bacterialvaginosis_interactions): Exchange and demand reactions
Organism: Gardnerella vaginalis
68 reactions.

Boundary reactions, extracellular, both ways: TPP; fructoselysine; L-alanine-D-glutamate-meso-2,6-diaminoheptanedioate-D-alanine; Cl-; Dethiobiotin; Selenocysteine; Supraene; Ala-Ala; 5-Methyltetrahydrofolate; Co3+; Celloheptaose; Mn2+; Catechol; Na+; Sphinganine 1-phosphate; Mg; Tetradecenoyl-CoA; Acetyl-ACP; Oxaloacetate; L-met-L-ala; Tetrathionate; 3MOP; fe3; L-ala-L-gln; dAMP; Ca2+; L-Prolinylglycine; 3-Methyl-2-oxobutanoate; K+; L-ala-L-leu; Citrate; L-ala-L-his; tetracosanoate; UDP-N-acetylglucosamine; Farnesyldiphosphate; FADH2; Malonyl-CoA; hexadecanoyl-acp; Selenite; Farnesylfarnesylgeraniol; Sulfite; methymenaquinol 7; H2O; H+; L-Alanine; L-Arginine; L-Asparagine; L-Aspartate; L-Cysteine; L-Glutamine; L-Glutamate; Glycine; L-Histidine; L-Isoleucine; L-Leucine; L-Lysine; L-Methionine; L-Phenylalanine; L-Proline; L-Serine; L-Threonine; L-Tryptophan; L-Tyrosine; L-Valine; D-Glucose; Co2+; Fe2+.

Boundary reactions, cytosol, leaves the system: Biomass.